iCS1224 (zoey-rw/soil_microbe_GEMs): Purine metabolism
Organism: an organism or community that the file does not name
61 reactions and 49 genes.
The model file names no subsystems; reactions are grouped by the subsystem or pathway that their identifiers have in BiGG, VMH, KEGG or MetaCyc, so a group may be only a fragment of its pathway.

1. AMP phosphoribohydrolase (rxn00131), EC 3.2.2.4
   H2O + AMP -> ribose-5-phosphate + Adenine  (cytosol_0)
   Genes: RL_RS07670
   Note: Gene required for (competitive) symbiosis formation

2. AMP phosphoribosyltransferase (rxn00139), EC 2.4.2.7
   PRPP + Adenine -> PPi + AMP  (cytosol_0)
   Genes: RL_RS17935

3. adenine deaminase (rxn00926), EC 3.5.4.2
   H2O + H+ + Adenine -> NH3 + HYXN  (cytosol_0)
   Genes: RL_RS26685 and RL_RS23050
   Note: Genes required for growth on complete media

4. IMP:pyrophosphate phosphoribosyltransferase (rxn00836), EC 2.4.2.8
   PRPP + HYXN -> PPi + IMP  (cytosol_0)
   Genes: RL_RS22320

5. Inosine 5'-monophosphate phosphohydrolase (rxn00831), EC 3.1.3.5
   H2O + IMP -> Phosphate + Inosine  (cytosol_0)
   Genes: RL_RS21030 or RL_RS10640 or RL_RS02290

6. inosine ribosyltransferase (rxn01358), EC 2.4.2.1
   Phosphate + Inosine <-> HYXN + Ribose 1-phosphate  (cytosol_0)
   Genes: RL_RS01065

7. hypoxanthine dehydrogenase (rxn01297), EC 1.17.1.4
   H2O + NAD + HYXN -> NADH + H+ + XAN  (cytosol_0)
   Genes: RL_RS18385 or RL_RS18390 or (RL_RS34425 and RL_RS34430 and RL_RS34435)

8. xanthine dehydrogenase (rxn01522), EC 1.17.1.4
   H2O + NAD + XAN -> NADH + H+ + Urate  (cytosol_0)
   Genes: RL_RS18385 or RL_RS18390 or (RL_RS34425 and RL_RS34430 and RL_RS34435)

9. XMP phosphoribosyltransferase (rxn01544), EC 2.4.2.22
   PRPP + XAN -> PPi + XMP  (cytosol_0)
   Genes: RL_RS22320 or RL_RS10120

10. XMP phosphatase (rxn01961), EC 3.1.3.5
   H2O + XMP -> Phosphate + Xanthosine  (cytosol_0)
   Genes: RL_RS21030 or RL_RS10640 or RL_RS02290

11. Xanthosine ribohydrolase (rxn01545), EC 3.2.2.1
   H2O + Xanthosine -> D-Ribose + XAN  (cytosol_0)
   Genes: RL_RS14585 or RL_RS01995 or RL_RS33815 or RL_RS20040

12. xanthosine ribosyltransferase (rxn01649), EC 2.4.2.1
   Phosphate + Xanthosine <-> XAN + Ribose 1-phosphate  (cytosol_0)
   Genes: RL_RS01065

13. adenosine ribosyltransferase (rxn01138), EC 2.4.2.1
   Phosphate + Adenosine <-> Adenine + Ribose 1-phosphate  (cytosol_0)
   Genes: RL_RS01065

14. deoxyadenosine ribosyltransferase (rxn01859), EC 2.4.2.1
   Phosphate + Deoxyadenosine <-> Adenine + deoxyribose-1-phosphate  (cytosol_0)
   Genes: RL_RS01065

15. deoxyguanosine ribosyltransferase (rxn01446), EC 2.4.2.1
   Phosphate + Deoxyguanosine <-> Guanine + deoxyribose-1-phosphate  (cytosol_0)
   Genes: RL_RS01065

16. GMP phosphoribosyltransferase (rxn00915), EC 2.4.2.22
   PRPP + Guanine -> PPi + GMP  (cytosol_0)
   Genes: RL_RS22320 or RL_RS10120

17. Guanosine 5'-monophosphate phosphohydrolase (rxn00913), EC 3.1.3.5
   H2O + GMP -> Phosphate + Guanosine  (cytosol_0)
   Genes: RL_RS21030 or RL_RS10640 or RL_RS02290

18. Guanosine ribohydrolase (rxn01226), EC 3.2.2.1
   H2O + Guanosine -> D-Ribose + Guanine  (cytosol_0)
   Genes: RL_RS14585 or RL_RS01995 or RL_RS33815 or RL_RS20040

19. guanine deaminase (rxn01225), EC 3.5.4.3
   H2O + H+ + Guanine -> NH3 + XAN  (cytosol_0)
   Genes: RL_RS18430

20. guanosine ribosyltransferase (rxn01548), EC 2.4.2.1
   Phosphate + Guanosine <-> Guanine + Ribose 1-phosphate  (cytosol_0)
   Genes: RL_RS01065

21. deoxyinosine ribosyltransferase (rxn01985), EC 2.4.2.1
   Phosphate + Deoxyinosine <-> HYXN + deoxyribose-1-phosphate  (cytosol_0)
   Genes: RL_RS01065

22. GMP synthase (rxn00917), EC 6.3.5.2
   H2O + ATP + L-Glutamine + XMP -> PPi + AMP + L-Glutamate + 2 H+ + GMP  (cytosol_0)
   Genes: RL_RS01645
   Note: Gene required for growth on minimal media

23. Inosine ribohydrolase (rxn01299), EC 3.2.2.1
   H2O + Inosine -> D-Ribose + HYXN  (cytosol_0)
   Genes: RL_RS14585 or RL_RS01995 or RL_RS20040 or RL_RS33815

24. IMP cyclohydrolase (rxn00832), EC 3.5.4.10
   H2O + IMP <-> FAICAR  (cytosol_0)
   Genes: RL_RS24295
   Note: Gene required for growth on minimal media

25. phosphoribosylaminoimidazolecarboxamide formyltransferase (rxn03137), EC 2.1.2.3
   10-Formyltetrahydrofolate + AICAR <-> Tetrahydrofolate + FAICAR  (cytosol_0)
   Genes: RL_RS24295
   Note: Gene required for growth on minimal media

26. phosphoribosylglycinamide formyltransferase (rxn03004), EC 2.1.2.2
   10-Formyltetrahydrofolate + GAR <-> H+ + Tetrahydrofolate + N-Formyl-GAR  (cytosol_0)
   Genes: RL_RS08265
   Note: Gene required for growth on minimal media

27. phosphoribosylformylglycineamide synthase (rxn03084), EC 6.3.5.3
   H2O + ATP + L-Glutamine + N-Formyl-GAR -> ADP + Phosphate + L-Glutamate + 2 H+ + 5'-Phosphoribosylformylglycinamidine  (cytosol_0)
   Genes: RL_RS13480
   Note: Gene required for growth on minimal media

28. 2-(Formamido)-N1-(5-phosphoribosyl)acetamidine cyclo-ligase (rxn02937), EC 6.3.3.1
   ATP + 5'-Phosphoribosylformylglycinamidine -> ADP + Phosphate + AIR  (cytosol_0)
   Genes: RL_RS08270
   Note: Gene required for growth on minimal media

29. IMP dehydrogenase (rxn00834), EC 1.1.1.205
   H2O + NAD + IMP -> NADH + H+ + XMP  (cytosol_0)
   Genes: RL_RS04430
   Note: Gene required for growth on minimal media at 21% O2

30. adenylosuccinate synthetase (rxn00838), EC 6.3.4.4
   GTP + L-Aspartate + IMP -> Phosphate + GDP + 2 H+ + Adenylosuccinate  (cytosol_0)
   Genes: RL_RS19430
   Note: Gene required for growth on minimal media

31. adenylosuccinate lyase (rxn00800), EC 4.3.2.2
   Adenylosuccinate <-> AMP + Fumarate  (cytosol_0)
   Genes: RL_RS13410
   Note: Gene required for growth on minimal media

32. 1-(5'-phosphoribosyl)-5-amino-4-(N-succinocarboxamide)-imidazole AMP-lyase (rxn03136), EC 4.3.2.2
   SAICAR <-> Fumarate + AICAR  (cytosol_0)
   Genes: RL_RS13410
   Note: Gene required for growth on minimal media

33. Adenosine 5'-monophosphate phosphohydrolase (rxn00132), EC 3.1.3.5
   H2O + AMP -> Phosphate + Adenosine  (cytosol_0)
   Genes: RL_RS21030 or RL_RS10640 or RL_RS02290

34. Adenosine ribohydrolase (rxn00927), EC 3.2.2.1
   H2O + Adenosine -> D-Ribose + Adenine  (cytosol_0)
   Genes: RL_RS14585 or RL_RS01995 or RL_RS33815 or RL_RS20040

35. Adenosine aminohydrolase (rxn01137), EC 3.5.4.4
   H2O + H+ + Adenosine -> NH3 + Inosine  (cytosol_0)
   Genes: RL_RS01090

36. ATP:adenosine 5'-phosphotransferase (rxn00134), EC 2.7.1.20
   ATP + Adenosine -> ADP + AMP + H+  (cytosol_0)
   Genes: RL_RS09350
   Note: Gene required for growth on minimal media

37. dAMP kinase (rxn01127), EC 2.7.4.11
   ATP + dAMP <-> ADP + dADP  (cytosol_0)
   Genes: RL_RS09350
   Note: Gene required for growth on minimal media

38. nucleoside disphosphate kinase: dADP (rxn00839), EC 2.7.4.6
   ATP + dADP <-> ADP + dATP  (cytosol_0)
   Genes: RL_RS08190
   Note: Gene non-essential for growth on minimal media

39. 2'-Deoxyadenosine 5'-monophosphate phosphohydrolase (rxn01507), EC 3.1.3.5
   H2O + dAMP -> Phosphate + Deoxyadenosine  (cytosol_0)
   Genes: RL_RS21030 or RL_RS10640 or RL_RS02290

40. deoxyadenosine deaminase (rxn01858), EC 3.5.4.4
   H2O + H+ + Deoxyadenosine -> NH3 + Deoxyinosine  (cytosol_0)
   Genes: RL_RS01090

41. allantoate deaminase (rxn01746), EC 3.5.3.4
   H2O + Allantoate <-> Urea + Ureidoglycolate  (cytosol_0)
   Genes: RL_RS19160

42. Urea amidohydrolase (rxn00101), EC 3.5.1.5
   H2O + 2 H+ + Urea -> CO2 + 2 NH3  (cytosol_0)
   Genes: RL_RS19240 and RL_RS19255 and RL_RS19265

43. (-)-Ureidoglycolate urea-lyase (rxn00562), EC 4.3.2.3
   Ureidoglycolate <-> Glyoxalate + Urea  (cytosol_0)
   Genes: RL_RS18465

44. allantoate amidinohydrolase (decarboxylating) (rxn01747), EC 3.5.3.9
   H2O + 2 H+ + Allantoate -> CO2 + NH3 + Ureidoglycine  (cytosol_0)
   Genes: RL_RS01915

45. Ureidoglycine aminohydrolase (rxn03842), EC 3.5.3.26
   H2O + Ureidoglycine -> NH3 + Ureidoglycolate  (cytosol_0)
   Genes: RL_RS32095

46. ATP diphosphohydrolase (diphosphate-forming) (rxn00063), EC 3.6.1.8
   H2O + ATP -> PPi + AMP + H+  (cytosol_0)
   Genes: RL_RS11825

47. GTP phosphohydrolase (vesicle-releasing) (rxn00241), EC 3.6.1.15
   H2O + GTP -> Phosphate + GDP + H+  (cytosol_0)
   Genes: RL_RS11820

48. GTP diphosphohydrolase (diphosphate-forming) (rxn00301), EC 3.6.1.19
   H2O + GTP -> PPi + H+ + GMP  (cytosol_0)
   Genes: RL_RS11825

49. adenylate kinase: AMP (rxn00097), EC 2.7.4.3
   ATP + AMP <-> 2 ADP  (cytosol_0)
   Genes: RL_RS09350
   Note: Gene required for growth on minimal media

50. amidophosphoribosyltransferase (rxn00790), EC 2.4.2.14
   H2O + L-Glutamine + PRPP -> PPi + L-Glutamate + 5-Phosphoribosylamine  (cytosol_0)
   Genes: RL_RS08020
   Note: Gene required for growth on minimal media

51. phosphoribosylamine--glycine ligase (rxn02895), EC 6.3.4.13
   ATP + Glycine + 5-Phosphoribosylamine <-> ADP + Phosphate + H+ + GAR  (cytosol_0)
   Genes: RL_RS04935
   Note: Gene required for growth on minimal media

52. phosphoribosylaminoimidazolesuccinocarboxamide synthase (rxn03147), EC 6.3.2.6
   ATP + L-Aspartate + 5'-Phosphoribosyl-4-carboxy-5-aminoimidazole -> ADP + Phosphate + 2 H+ + SAICAR  (cytosol_0)
   Genes: RL_RS13440 and RL_RS19990
   Note: Genes required for growth on minimal media

53. Ribonucleotide reductase: ADP (rxn05231), EC 1.17.4.1
   ADP + H+ + trdrd -> H2O + dADP + trdox  (cytosol_0)
   Genes: RL_RS10110
   Note: Gene required for growth on minimal media

54. Ribonucleotide reductase: GDP (rxn05233), EC 1.17.4.1
   GDP + H+ + trdrd -> H2O + dGDP + trdox  (cytosol_0)
   Genes: RL_RS10110
   Note: Gene required for growth on minimal media

55. dGMP kinase (rxn01509), EC 2.7.4.12
   ATP + dGMP <-> ADP + dGDP  (cytosol_0)
   Genes: RL_RS08105
   Note: Gene required for growth on complete media

56. nucleoside disphosphate kinase: dGDP (rxn01353), EC 2.7.4.6
   ATP + dGDP <-> ADP + dGTP  (cytosol_0)
   Genes: RL_RS08190
   Note: Gene non-essential for growth on minimal media

57. 2'-deoxyguanosine 5'-triphosphate diphosphohydrolase (rxn01351), EC 3.6.1.-
   H2O + dGTP -> PPi + H+ + dGMP  (cytosol_0)
   Genes: RL_RS11825

58. 2'-Deoxyguanosine 5'-monophosphate phosphohydrolase (rxn01445), EC 3.1.3.5
   H2O + dGMP -> Phosphate + Deoxyguanosine  (cytosol_0)
   Genes: RL_RS21030 or RL_RS10640 or RL_RS02290

59. dGTP triphosphohydrolase (rxn01352), EC 3.1.5.1
   H2O + dGTP -> H+ + Deoxyguanosine + Triphosphate  (cytosol_0)
   Genes: RL_RS10590

60. ATP:sulfate adenylyltransferase (rxn00379), EC 2.7.7.4
   ATP + Sulfate + H+ -> PPi + APS  (cytosol_0)
   Genes: RL_RS06580 and RL_RS06575

61. ATP:adenylylsulfate 3'-phosphotransferase (rxn00361), EC 2.7.1.25
   ATP + APS -> ADP + 3-phosphoadenylylsulfate + H+  (cytosol_0)
   Genes: RL_RS06580 and RL_RS06575